starch degradation in an organism or community that the file does not name
Subsystem of Model Exported from COBRA Toolbox (emilpaulitz/PCM), a genome-scale metabolic model of an organism or community that the file does not name. It holds 16 reactions and 9 genes.

1. disproportionating enzyme, EC 2.4.1.25
   2 Starch, X+3 glucose units + 0.0258592 prot_G01385 => Glucose + Starch, X+5 glucose units  (chloroplast)
   Genes: ATCol_0_5G61810

2. amylase, EC 3.2.1.1, 3.2.1.2
   H2O, water + Starch, X+5 glucose units + 0.0181858 prot_G00316 + 0.0115803 prot_G00872 => Maltose + Starch, X+3 glucose units  (chloroplast)
   Genes: ATCol_0_1G61000 and ATCol_0_3G32200

3. disproportionating enzyme, EC 2.4.1.25
   Maltose + Starch, X+1 glucose units + 11.5372 prot_G01385 => Glucose + Starch, X+2 glucose units  (chloroplast)
   Genes: ATCol_0_5G61810

4. disproportionating enzyme, EC 2.4.1.25
   Maltose + Starch, X+2 glucose units + 11.5372 prot_G01385 => Glucose + Starch, X+3 glucose units  (chloroplast)
   Genes: ATCol_0_5G61810

5. amylase, EC 3.2.1.1, 3.2.1.2
   H2O, water + Starch, X+3 glucose units + 0.0181858 prot_G00316 + 0.0115803 prot_G00872 => Maltose + Starch, X+1 glucose units  (chloroplast)
   Genes: ATCol_0_1G61000 and ATCol_0_3G32200

6. amylase, EC 3.2.1.1, 3.2.1.2
   H2O, water + Starch, X+3 glucose units + 0.0181858 prot_G00316 + 0.0111966 prot_G01080 => Maltose + Starch, X+1 glucose units  (chloroplast)
   Genes: ATCol_0_1G61000 and ATCol_0_4G15280

7. amylase, EC 3.2.1.1, 3.2.1.2
   H2O, water + Starch, X+3 glucose units + 0.0181858 prot_G00316 + 0.0144462 prot_Q8L762 => Maltose + Starch, X+1 glucose units  (chloroplast)
   Genes: ATCol_0_1G61000 and At2g32290

8. amylase, EC 3.2.1.1, 3.2.1.2
   H2O, water + Starch, X+3 glucose units + 0.0181858 prot_G00316 + 0.0121664 prot_P25853 => Maltose + Starch, X+1 glucose units  (chloroplast)
   Genes: ATCol_0_1G61000 and At4g15210

9. amylase, EC 3.2.1.1, 3.2.1.2
   H2O, water + Starch, X+3 glucose units + 0.0181858 prot_G00316 + 0.0133145 prot_O23553 => Maltose + Starch, X+1 glucose units  (chloroplast)
   Genes: ATCol_0_1G61000 and At4g17090

10. amylase, EC 3.2.1.1, 3.2.1.2
   H2O, water + Starch, X+3 glucose units + 0.0181858 prot_G00316 + 0.0126478 prot_Q8VYW2 => Maltose + Starch, X+1 glucose units  (chloroplast)
   Genes: ATCol_0_1G61000 and At5g18670

11. (starch) phosphorylase, EC 3.2.1.1, 2.4.1.1
   Orthophosphate + Starch, X+2 glucose units + 0.272893 prot_G00316 + 0.309883 prot_Q9SD76 => Glucose 1-phosphate + Starch, X+1 glucose units  (chloroplast)
   Genes: ATCol_0_1G61000 and At3g46970

12. amylase, EC 3.2.1.1, 3.2.1.2
   H2O, water + Starch, X+5 glucose units + 0.0181858 prot_G00316 + 0.0111966 prot_G01080 => Maltose + Starch, X+3 glucose units  (chloroplast)
   Genes: ATCol_0_1G61000 and ATCol_0_4G15280

13. amylase, EC 3.2.1.1, 3.2.1.2
   H2O, water + Starch, X+5 glucose units + 0.0181858 prot_G00316 + 0.0144462 prot_Q8L762 => Maltose + Starch, X+3 glucose units  (chloroplast)
   Genes: ATCol_0_1G61000 and At2g32290

14. amylase, EC 3.2.1.1, 3.2.1.2
   H2O, water + Starch, X+5 glucose units + 0.0181858 prot_G00316 + 0.0121664 prot_P25853 => Maltose + Starch, X+3 glucose units  (chloroplast)
   Genes: ATCol_0_1G61000 and At4g15210

15. amylase, EC 3.2.1.1, 3.2.1.2
   H2O, water + Starch, X+5 glucose units + 0.0181858 prot_G00316 + 0.0133145 prot_O23553 => Maltose + Starch, X+3 glucose units  (chloroplast)
   Genes: ATCol_0_1G61000 and At4g17090

16. amylase, EC 3.2.1.1, 3.2.1.2
   H2O, water + Starch, X+5 glucose units + 0.0181858 prot_G00316 + 0.0126478 prot_Q8VYW2 => Maltose + Starch, X+3 glucose units  (chloroplast)
   Genes: ATCol_0_1G61000 and At5g18670

Genes: ATCol_0_5G61810, ATCol_0_1G61000, At3g46970, ATCol_0_3G32200, ATCol_0_4G15280, At2g32290, At4g15210, At4g17090, At5g18670